Organism: Rattus norvegicus
Category: Metabolic

Description
A triglyceride (TG, triacylglycerol, TAG, or triacylglyceride) is an ester derived from glycerol and three fatty acids. Triglycerides are the main constituents of body fat in humans and other animals, as well as vegetable fat. They are also present in the blood to enable the bidirectional transference of adipose fat and blood glucose from the liver, and are a major component of human skin oils (Wikipedia). De novo biosynthesis of triglycerides is also known as the phosphatidic acid pathway, and it is mainly associated with the liver and adipose tissue. All membrane-localized enzymes are coloured dark green in the image. First, dihydroxyacetone phosphate (or glycerone phosphate) from glycolysis is used by the cytosolic enzyme glycerol-3-phosphate dehydrogenase [NAD(+)] to synthesize sn-glycerol 3-phosphate. Second, the mitochondrial outer membrane enzyme glycerol-3-phosphate acyltransferase esterifies an acyl-group to the sn-1 position of sn-glycerol 3-phosphate to form 1-acyl-sn-glycerol 3-phosphate (lysophosphatidic acid or LPA). The next three steps are localized to the endoplasmic reticulum membrane. The enzyme 1-acyl-sn-glycerol-3-phosphate acyltransferase converts LPA into phosphatidic acid (1,2-diacyl-sn-glycerol 3-phosphate) by esterifying an acyl-group to the sn-2 position of the glycerol backbone. Next, magnesium-dependent phosphatidate phosphatase catalyzes the conversion of phosphatidic acid into diacylglycerol. Last, the enzyme diacylglycerol O-acyltransferase synthesizes triacylglycerol from diacylglycerol and a fatty acyl-CoA.

Reactions
1. NADH + Dihydroxyacetone phosphate + Hydrogen Ion => NAD + Glycerol 3-phosphate; catalyst: Glycerol-3-phosphate dehydrogenase [NAD(+)], cytoplasmic (Gpd1l)
2. Isotetracosanoyl-CoA + Glycerol 3-phosphate => Coenzyme A + LPA(i-24:0/0:0); catalyst: Glycerol-3-phosphate acyltransferase 2, mitochondrial (Gpat2)
3. Transport: LPA(i-24:0/0:0) [Mitochondrial Outer Membrane] => LPA(i-24:0/0:0) [Endoplasmic Reticulum Membrane]
4. LPA(i-24:0/0:0) + Tetradecanoyl-CoA => Coenzyme A + PA(i-24:0/14:0); catalyst: 1-acylglycerol-3-phosphate O-acyltransferase 1
5. Water + PA(i-24:0/14:0) => Phosphate + DG(i-24:0/14:0/0:0); catalyst: Lipin 2
6. Isotetradecanoyl-CoA + DG(i-24:0/14:0/0:0) => Coenzyme A + TG(i-24:0/14:0/i-14:0); catalyst: Diacylglycerol O-acyltransferase (Dgat1)

Linked pathways
Glycolysis via Dihydroxyacetone phosphate

Proteins
Glycerol-3-phosphate dehydrogenase [NAD(+)] (Gpd1l, D3ZAP9); Glycerol-3-phosphate acyltransferase 2, mitochondrial (Gpat2, D3ZI76); 1-acylglycerol-3-phosphate O-acyltransferase 1; Lipin 2; Diacylglycerol O-acyltransferase 1 (Dgat1, Q9ERM3)

Metabolites
Coenzyme A; DG(i-24:0/14:0/0:0); Dihydroxyacetone phosphate; Glycerol 3-phosphate; Hydrogen Ion; Isotetracosanoyl-CoA; Isotetradecanoyl-CoA; LPA(i-24:0/0:0); NAD; NADH; PA(i-24:0/14:0); Phosphate; TG(i-24:0/14:0/i-14:0); Tetradecanoyl-CoA; Water

Pathway: De Novo Triacylglycerol Biosynthesis TG(i-24:0/14:0/i-14:0) (SMP0108034, PW109075)